One subsystem of 378_genome (pavan-kumar-s/community_modelling), a genome-scale metabolic model of an organism or community that the file does not name: 11 reactions and 11 genes.

reaction | equation | compartment | EC | gene rule | PMID
(S)-malate:NAD+ oxidoreductase | NAD + L-Malate <=> H+ + NADH + Oxaloacetate | cytosol | 1.1.1.37 | NODE_1_1694484_1695380 | -
(S)-2-Methyl-3-oxopropanoyl-CoA:pyruvate carboxyltransferase | Pyruvate + D-methylmalonyl-CoA <=> Oxaloacetate + Propionyl-CoA | cytosol | 2.1.3.1 | NODE_1_159492_161027 | -
Propanoyl-CoA: succinate CoA-transferase | Succinate + Propionyl-CoA <=> Succinyl-CoA + Propionate | cytosol | 2.8.3.- | NODE_1_2496325_2497773 | -
(R)-Methylmalonyl-CoA CoA-carbonylmutase | L-methylmalonyl-CoA <=> Succinyl-CoA | cytosol | 5.4.99.2 | NODE_1_2355821_2353692 and NODE_1_2357699_2355846 | -
(S)-malate hydro-lyase (fumarate-forming) | L-Malate <=> H2O + Fumarate | cytosol | 4.2.1.2 | NODE_1_183739_185136 or NODE_1_310628_312019 or NODE_2_454631_453018 | -
fumarate reductase | Fumarate + Menaquinol 8 => Succinate + Menaquinone 8 | cytosol | 1.3.5.1 | NODE_2_764211_762655 or NODE_3_928107_929939 | -
succinate dehydrogenase (menaquinol 7:0 proton) | Fumarate [cytosol] + mql7 [extracellular space] <=> Succinate [cytosol] + Menaquinone 7 [extracellular space] | several | 1.3.5.1 | NODE_2_764211_762655 or NODE_3_928107_929939 | -
fumarate reductase | Fumarate + 2-Demethylmenaquinol 8 => Succinate + 2-Demethylmenaquinone 8 | cytosol | 1.3.5.1 | NODE_2_764211_762655 or NODE_3_928107_929939 | -
fumarate reductase | Fumarate + Menaquinol6 => Succinate + Menaquinone6 | cytosol | 1.3.5.4 | NODE_2_764199_762655 | -
succinate dehydrogenase (methylmenaquinol 7: 0proton) | Fumarate [cytosol] + methymenaquinol 7 [extracellular space] => Succinate [cytosol] + methylmenaquinone 7 [extracellular space] | several | 1.3.5.1 | NODE_2_764211_762655 or NODE_3_928107_929939 | -
Methylmalonyl-CoA epimerase | L-methylmalonyl-CoA <=> D-methylmalonyl-CoA | cytosol | 5.1.99.1 | - | -

Genes: NODE_1_1694484_1695380, NODE_1_2355821_2353692, NODE_1_2357699_2355846, NODE_1_159492_161027, NODE_1_183739_185136, NODE_1_310628_312019, NODE_2_454631_453018, NODE_2_764211_762655, NODE_3_928107_929939, NODE_1_2496325_2497773, NODE_2_764199_762655

Subsystem: pyruvate fermentation to propanoate I